One subsystem of AGORA2 Cutibacterium acnes HL063PA1, a genome-scale metabolic model of Cutibacterium acnes HL063PA1, version 2.01: 3 reactions and 4 genes.

1. Glucosyltransferase IV, reversible, EC 2.4.1.-
   phosphate + Sucrose <=> D-Fructose + D-Glucose 1-phosphate  (cytosol)
   Genes: HMPREF9611_RS03175

2. D-glycero-D-manno-heptose 1,7-bisphosphate phosphatase, EC 3.1.3.82, 3.1.3.83
   D-Glycero-D-manno-heptose 1,7-bisphosphate + H2O => D-Glycero-D-manno-heptose 1-phosphate + phosphate  (cytosol)
   Genes: WP_032497236.1

3. 3-deoxy-manno-octulosonate cytidylyltransferase, EC 2.7.7.38
   CTP + 3-Deoxy-D-manno-2-octulosonate => CMP-3-deoxy-D-manno-octulosonate + Diphosphate  (cytosol)
   Genes: WP_002516978.1 or HMPREF9611_RS05250

Subsystem: Lipopolysaccharide biosynthesis